One subsystem of Model Exported from COBRA Toolbox (hongzhonglu/yeast_GEM_multi_omics_analysis), a genome-scale metabolic model of Saccharomyces cerevisiae S288C: 185 reactions and 18 genes (part 2 of 2).

- diglyceride (1-16:0, 2-18:1) + phosphatidylcholine (1-18:0, 2-18:1) ⇌ triglyceride (1-16:0, 2-18:1, 3-18:1) + 1-acylglycerophosphocholine (18:0) in the cytoplasm. PC (1-18:0, 2-18:1) diacylglycerol (1-16:0, 2-18:1) acyltransferase, ER membrane, encoded by LRO1.
- diglyceride (1-16:1, 2-18:1) + phosphatidylcholine (1-18:0, 2-16:1) ⇌ triglyceride (1-16:1, 2-18:1, 3-16:1) + 1-acylglycerophosphocholine (18:0) in the cytoplasm. PC (1-18:0, 2-16:1) diacylglycerol (1-16:1, 2-18:1) acyltransferase, ER membrane, encoded by LRO1.
- diglyceride (1-16:1, 2-18:1) + phosphatidylethanolamine (1-16:0, 2-16:1) ⇌ triglyceride (1-16:1, 2-18:1, 3-16:1) + 1-acylglycerophosphoethanolamine (16:0) in the cytoplasm. PE (1-16:0, 2-16:1) diacylglycerol (1-16:1, 2-18:1) acyltransferase, ER membrane, encoded by LRO1.
- diglyceride (1-16:1, 2-18:1) + phosphatidylethanolamine (1-16:1, 2-16:1) ⇌ triglyceride (1-16:1, 2-18:1, 3-16:1) + 1-acylglycerophosphoethanolamine (16:1) in the cytoplasm. PE (1-16:1, 2-16:1) diacylglycerol (1-16:1, 2-18:1) acyltransferase, ER membrane, encoded by LRO1.
- diglyceride (1-16:1, 2-18:1) + phosphatidylethanolamine (1-18:0, 2-16:1) ⇌ triglyceride (1-16:1, 2-18:1, 3-16:1) + 1-acylglycerophosphoethanolamine (18:0) in the cytoplasm. PE (1-18:0, 2-16:1) diacylglycerol (1-16:1, 2-18:1) acyltransferase, ER membrane, encoded by LRO1.
- diglyceride (1-16:1, 2-18:1) + phosphatidylethanolamine (1-18:1, 2-16:1) ⇌ triglyceride (1-16:1, 2-18:1, 3-16:1) + 1-acylglycerophosphoethanolamine (18:1) in the cytoplasm. PE (1-18:1, 2-16:1) diacylglycerol (1-16:1, 2-18:1) acyltransferase, ER membrane, encoded by LRO1.
- diglyceride (1-16:1, 2-18:1) + phosphatidylcholine (1-16:0, 2-16:1) ⇌ triglyceride (1-16:1, 2-18:1, 3-16:1) + 1-acylglycerophosphocholine (16:0) in the cytoplasm. PC (1-16:0, 2-16:1) diacylglycerol (1-16:1, 2-18:1) acyltransferase, ER membrane, encoded by LRO1.
- diglyceride (1-16:1, 2-18:1) + phosphatidylcholine (1-16:1, 2-16:1) ⇌ triglyceride (1-16:1, 2-18:1, 3-16:1) + 1-acylglycerophosphocholine (16:1) in the cytoplasm. PC (1-16:1, 2-16:1) diacylglycerol (1-16:1, 2-18:1) acyltransferase, ER membrane, encoded by LRO1.
- diglyceride (1-16:1, 2-18:1) + phosphatidylcholine (1-18:1, 2-16:1) ⇌ triglyceride (1-16:1, 2-18:1, 3-16:1) + 1-acylglycerophosphocholine (18:1) in the cytoplasm. PC (1-18:1, 2-16:1) diacylglycerol (1-16:1, 2-18:1) acyltransferase, ER membrane, encoded by LRO1.
- diglyceride (1-16:1, 2-18:1) + phosphatidylcholine (1-18:1, 2-18:1) ⇌ triglyceride (1-16:1, 2-18:1, 3-18:1) + 1-acylglycerophosphocholine (18:1) in the cytoplasm. PC (1-18:1, 2-18:1) diacylglycerol (1-16:1, 2-18:1) acyltransferase, ER membrane, encoded by LRO1.
- diglyceride (1-16:1, 2-18:1) + phosphatidylethanolamine (1-16:0, 2-18:1) ⇌ triglyceride (1-16:1, 2-18:1, 3-18:1) + 1-acylglycerophosphoethanolamine (16:0) in the cytoplasm. PE (1-16:0, 2-18:1) diacylglycerol (1-16:1, 2-18:1) acyltransferase, ER membrane, encoded by LRO1.
- diglyceride (1-16:1, 2-18:1) + phosphatidylethanolamine (1-16:1, 2-18:1) ⇌ triglyceride (1-16:1, 2-18:1, 3-18:1) + 1-acylglycerophosphoethanolamine (16:1) in the cytoplasm. PE (1-16:1, 2-18:1) diacylglycerol (1-16:1, 2-18:1) acyltransferase, ER membrane, encoded by LRO1.
- diglyceride (1-16:1, 2-18:1) + phosphatidylethanolamine (1-18:0, 2-18:1) ⇌ triglyceride (1-16:1, 2-18:1, 3-18:1) + 1-acylglycerophosphoethanolamine (18:0) in the cytoplasm. PE (1-18:0, 2-18:1) diacylglycerol (1-16:1, 2-18:1) acyltransferase, ER membrane, encoded by LRO1.
- diglyceride (1-16:1, 2-18:1) + phosphatidylethanolamine (1-18:1, 2-18:1) ⇌ triglyceride (1-16:1, 2-18:1, 3-18:1) + 1-acylglycerophosphoethanolamine (18:1) in the cytoplasm. PE (1-18:1, 2-18:1) diacylglycerol (1-16:1, 2-18:1) acyltransferase, ER membrane, encoded by LRO1.
- diglyceride (1-16:1, 2-18:1) + phosphatidylcholine (1-16:0, 2-18:1) ⇌ triglyceride (1-16:1, 2-18:1, 3-18:1) + 1-acylglycerophosphocholine (16:0) in the cytoplasm. PC (1-16:0, 2-18:1) diacylglycerol (1-16:1, 2-18:1) acyltransferase, ER membrane, encoded by LRO1.
- diglyceride (1-16:1, 2-18:1) + phosphatidylcholine (1-16:1, 2-18:1) ⇌ triglyceride (1-16:1, 2-18:1, 3-18:1) + 1-acylglycerophosphocholine (16:1) in the cytoplasm. PC (1-16:1, 2-18:1) diacylglycerol (1-16:1, 2-18:1) acyltransferase, ER membrane, encoded by LRO1.
- diglyceride (1-16:1, 2-18:1) + phosphatidylcholine (1-18:0, 2-18:1) ⇌ triglyceride (1-16:1, 2-18:1, 3-18:1) + 1-acylglycerophosphocholine (18:0) in the cytoplasm. PC (1-18:0, 2-18:1) diacylglycerol (1-16:1, 2-18:1) acyltransferase, ER membrane, encoded by LRO1.
- diglyceride (1-18:0, 2-18:1) + phosphatidylcholine (1-18:0, 2-16:1) ⇌ triglyceride (1-18:0, 2-18:1, 3-16:1) + 1-acylglycerophosphocholine (18:0) in the cytoplasm. PC (1-18:0, 2-16:1) diacylglycerol (1-18:0, 2-18:1) acyltransferase, ER membrane, encoded by LRO1.
- diglyceride (1-18:0, 2-18:1) + phosphatidylethanolamine (1-16:0, 2-16:1) ⇌ triglyceride (1-18:0, 2-18:1, 3-16:1) + 1-acylglycerophosphoethanolamine (16:0) in the cytoplasm. PE (1-16:0, 2-16:1) diacylglycerol (1-18:0, 2-18:1) acyltransferase, ER membrane, encoded by LRO1.
- diglyceride (1-18:0, 2-18:1) + phosphatidylethanolamine (1-16:1, 2-16:1) ⇌ triglyceride (1-18:0, 2-18:1, 3-16:1) + 1-acylglycerophosphoethanolamine (16:1) in the cytoplasm. PE (1-16:1, 2-16:1) diacylglycerol (1-18:0, 2-18:1) acyltransferase, ER membrane, encoded by LRO1.
- diglyceride (1-18:0, 2-18:1) + phosphatidylethanolamine (1-18:0, 2-16:1) ⇌ triglyceride (1-18:0, 2-18:1, 3-16:1) + 1-acylglycerophosphoethanolamine (18:0) in the cytoplasm. PE (1-18:0, 2-16:1) diacylglycerol (1-18:0, 2-18:1) acyltransferase, ER membrane, encoded by LRO1.
- diglyceride (1-18:0, 2-18:1) + phosphatidylethanolamine (1-18:1, 2-16:1) ⇌ triglyceride (1-18:0, 2-18:1, 3-16:1) + 1-acylglycerophosphoethanolamine (18:1) in the cytoplasm. PE (1-18:1, 2-16:1) diacylglycerol (1-18:0, 2-18:1) acyltransferase, ER membrane, encoded by LRO1.
- diglyceride (1-18:0, 2-18:1) + phosphatidylcholine (1-16:0, 2-16:1) ⇌ triglyceride (1-18:0, 2-18:1, 3-16:1) + 1-acylglycerophosphocholine (16:0) in the cytoplasm. PC (1-16:0, 2-16:1) diacylglycerol (1-18:0, 2-18:1) acyltransferase, ER membrane, encoded by LRO1.
- diglyceride (1-18:0, 2-18:1) + phosphatidylcholine (1-16:1, 2-16:1) ⇌ triglyceride (1-18:0, 2-18:1, 3-16:1) + 1-acylglycerophosphocholine (16:1) in the cytoplasm. PC (1-16:1, 2-16:1) diacylglycerol (1-18:0, 2-18:1) acyltransferase, ER membrane, encoded by LRO1.
- diglyceride (1-18:0, 2-18:1) + phosphatidylcholine (1-18:1, 2-16:1) ⇌ triglyceride (1-18:0, 2-18:1, 3-16:1) + 1-acylglycerophosphocholine (18:1) in the cytoplasm. PC (1-18:1, 2-16:1) diacylglycerol (1-18:0, 2-18:1) acyltransferase, ER membrane, encoded by LRO1.
- diglyceride (1-18:0, 2-18:1) + phosphatidylcholine (1-18:1, 2-18:1) ⇌ triglyceride (1-18:0, 2-18:1, 3-18:1) + 1-acylglycerophosphocholine (18:1) in the cytoplasm. PC (1-18:1, 2-18:1) diacylglycerol (1-18:0, 2-18:1) acyltransferase, ER membrane, encoded by LRO1.
- diglyceride (1-18:0, 2-18:1) + phosphatidylethanolamine (1-16:0, 2-18:1) ⇌ triglyceride (1-18:0, 2-18:1, 3-18:1) + 1-acylglycerophosphoethanolamine (16:0) in the cytoplasm. PE (1-16:0, 2-18:1) diacylglycerol (1-18:0, 2-18:1) acyltransferase, ER membrane, encoded by LRO1.
- diglyceride (1-18:0, 2-18:1) + phosphatidylethanolamine (1-16:1, 2-18:1) ⇌ triglyceride (1-18:0, 2-18:1, 3-18:1) + 1-acylglycerophosphoethanolamine (16:1) in the cytoplasm. PE (1-16:1, 2-18:1) diacylglycerol (1-18:0, 2-18:1) acyltransferase, ER membrane, encoded by LRO1.
- diglyceride (1-18:0, 2-18:1) + phosphatidylethanolamine (1-18:0, 2-18:1) ⇌ triglyceride (1-18:0, 2-18:1, 3-18:1) + 1-acylglycerophosphoethanolamine (18:0) in the cytoplasm. PE (1-18:0, 2-18:1) diacylglycerol (1-18:0, 2-18:1) acyltransferase, ER membrane, encoded by LRO1.
- diglyceride (1-18:0, 2-18:1) + phosphatidylethanolamine (1-18:1, 2-18:1) ⇌ triglyceride (1-18:0, 2-18:1, 3-18:1) + 1-acylglycerophosphoethanolamine (18:1) in the cytoplasm. PE (1-18:1, 2-18:1) diacylglycerol (1-18:0, 2-18:1) acyltransferase, ER membrane, encoded by LRO1.
- diglyceride (1-18:0, 2-18:1) + phosphatidylcholine (1-16:0, 2-18:1) ⇌ triglyceride (1-18:0, 2-18:1, 3-18:1) + 1-acylglycerophosphocholine (16:0) in the cytoplasm. PC (1-16:0, 2-18:1) diacylglycerol (1-18:0, 2-18:1) acyltransferase, ER membrane, encoded by LRO1.
- diglyceride (1-18:0, 2-18:1) + phosphatidylcholine (1-16:1, 2-18:1) ⇌ triglyceride (1-18:0, 2-18:1, 3-18:1) + 1-acylglycerophosphocholine (16:1) in the cytoplasm. PC (1-16:1, 2-18:1) diacylglycerol (1-18:0, 2-18:1) acyltransferase, ER membrane, encoded by LRO1.
- diglyceride (1-18:0, 2-18:1) + phosphatidylcholine (1-18:0, 2-18:1) ⇌ triglyceride (1-18:0, 2-18:1, 3-18:1) + 1-acylglycerophosphocholine (18:0) in the cytoplasm. PC (1-18:0, 2-18:1) diacylglycerol (1-18:0, 2-18:1) acyltransferase, ER membrane, encoded by LRO1.
- diglyceride (1-18:1, 2-18:1) + phosphatidylcholine (1-18:0, 2-16:1) ⇌ triglyceride (1-18:1, 2-18:1, 3-16:1) + 1-acylglycerophosphocholine (18:0) in the cytoplasm. PC (1-18:0, 2-16:1) diacylglycerol (1-18:1, 2-18:1) acyltransferase, ER membrane, encoded by LRO1.
- diglyceride (1-18:1, 2-18:1) + phosphatidylethanolamine (1-16:0, 2-16:1) ⇌ triglyceride (1-18:1, 2-18:1, 3-16:1) + 1-acylglycerophosphoethanolamine (16:0) in the cytoplasm. PE (1-16:0, 2-16:1) diacylglycerol (1-18:1, 2-18:1) acyltransferase, ER membrane, encoded by LRO1.
- diglyceride (1-18:1, 2-18:1) + phosphatidylethanolamine (1-16:1, 2-16:1) ⇌ triglyceride (1-18:1, 2-18:1, 3-16:1) + 1-acylglycerophosphoethanolamine (16:1) in the cytoplasm. PE (1-16:1, 2-16:1) diacylglycerol (1-18:1, 2-18:1) acyltransferase, ER membrane, encoded by LRO1.
- diglyceride (1-18:1, 2-18:1) + phosphatidylethanolamine (1-18:0, 2-16:1) ⇌ triglyceride (1-18:1, 2-18:1, 3-16:1) + 1-acylglycerophosphoethanolamine (18:0) in the cytoplasm. PE (1-18:0, 2-16:1) diacylglycerol (1-18:1, 2-18:1) acyltransferase, ER membrane, encoded by LRO1.
- diglyceride (1-18:1, 2-18:1) + phosphatidylethanolamine (1-18:1, 2-16:1) ⇌ triglyceride (1-18:1, 2-18:1, 3-16:1) + 1-acylglycerophosphoethanolamine (18:1) in the cytoplasm. PE (1-18:1, 2-16:1) diacylglycerol (1-18:1, 2-18:1) acyltransferase, ER membrane, encoded by LRO1.
- diglyceride (1-18:1, 2-18:1) + phosphatidylcholine (1-16:0, 2-16:1) ⇌ triglyceride (1-18:1, 2-18:1, 3-16:1) + 1-acylglycerophosphocholine (16:0) in the cytoplasm. PC (1-16:0, 2-16:1) diacylglycerol (1-18:1, 2-18:1) acyltransferase, ER membrane, encoded by LRO1.
- diglyceride (1-18:1, 2-18:1) + phosphatidylcholine (1-16:1, 2-16:1) ⇌ triglyceride (1-18:1, 2-18:1, 3-16:1) + 1-acylglycerophosphocholine (16:1) in the cytoplasm. PC (1-16:1, 2-16:1) diacylglycerol (1-18:1, 2-18:1) acyltransferase, ER membrane, encoded by LRO1.
- diglyceride (1-18:1, 2-18:1) + phosphatidylcholine (1-18:1, 2-16:1) ⇌ triglyceride (1-18:1, 2-18:1, 3-16:1) + 1-acylglycerophosphocholine (18:1) in the cytoplasm. PC (1-18:1, 2-16:1) diacylglycerol (1-18:1, 2-18:1) acyltransferase, ER membrane, encoded by LRO1.
- diglyceride (1-18:1, 2-18:1) + phosphatidylcholine (1-18:1, 2-18:1) ⇌ triglyceride (1-18:1, 2-18:1, 3-18:1) + 1-acylglycerophosphocholine (18:1) in the cytoplasm. PC (1-18:1, 2-18:1) diacylglycerol (1-18:1, 2-18:1) acyltransferase, ER membrane, encoded by LRO1.
- diglyceride (1-18:1, 2-18:1) + phosphatidylethanolamine (1-16:0, 2-18:1) ⇌ triglyceride (1-18:1, 2-18:1, 3-18:1) + 1-acylglycerophosphoethanolamine (16:0) in the cytoplasm. PE (1-16:0, 2-18:1) diacylglycerol (1-18:1, 2-18:1) acyltransferase, ER membrane, encoded by LRO1.
- diglyceride (1-18:1, 2-18:1) + phosphatidylethanolamine (1-16:1, 2-18:1) ⇌ triglyceride (1-18:1, 2-18:1, 3-18:1) + 1-acylglycerophosphoethanolamine (16:1) in the cytoplasm. PE (1-16:1, 2-18:1) diacylglycerol (1-18:1, 2-18:1) acyltransferase, ER membrane, encoded by LRO1.
- diglyceride (1-18:1, 2-18:1) + phosphatidylethanolamine (1-18:0, 2-18:1) ⇌ triglyceride (1-18:1, 2-18:1, 3-18:1) + 1-acylglycerophosphoethanolamine (18:0) in the cytoplasm. PE (1-18:0, 2-18:1) diacylglycerol (1-18:1, 2-18:1) acyltransferase, ER membrane, encoded by LRO1.
- diglyceride (1-18:1, 2-18:1) + phosphatidylethanolamine (1-18:1, 2-18:1) ⇌ triglyceride (1-18:1, 2-18:1, 3-18:1) + 1-acylglycerophosphoethanolamine (18:1) in the cytoplasm. PE (1-18:1, 2-18:1) diacylglycerol (1-18:1, 2-18:1) acyltransferase, ER membrane, encoded by LRO1.
- diglyceride (1-18:1, 2-18:1) + phosphatidylcholine (1-16:0, 2-18:1) ⇌ triglyceride (1-18:1, 2-18:1, 3-18:1) + 1-acylglycerophosphocholine (16:0) in the cytoplasm. PC (1-16:0, 2-18:1) diacylglycerol (1-18:1, 2-18:1) acyltransferase, ER membrane, encoded by LRO1.
- diglyceride (1-18:1, 2-18:1) + phosphatidylcholine (1-16:1, 2-18:1) ⇌ triglyceride (1-18:1, 2-18:1, 3-18:1) + 1-acylglycerophosphocholine (16:1) in the cytoplasm. PC (1-16:1, 2-18:1) diacylglycerol (1-18:1, 2-18:1) acyltransferase, ER membrane, encoded by LRO1.
- diglyceride (1-18:1, 2-18:1) + phosphatidylcholine (1-18:0, 2-18:1) ⇌ triglyceride (1-18:1, 2-18:1, 3-18:1) + 1-acylglycerophosphocholine (18:0) in the cytoplasm. PC (1-18:0, 2-18:1) diacylglycerol (1-18:1, 2-18:1) acyltransferase, ER membrane, encoded by LRO1.
- oleoyl-CoA + 1-acyl-sn-glycerol 3-phosphate (16:1) → coenzyme A + phosphatidate (1-16:1, 2-18:1) in the cytoplasm. 1-acyl-sn-glycerol-3-phosphate acyltransferase (1-16:1, 2-18:1), ER membrane, encoded by SLC1 or ALE1.
- H2O + phosphatidate (1-16:1, 2-18:1) → 2 H+ + phosphate + diglyceride (1-16:1, 2-18:1) in the cytoplasm. PA phosphatase (1-16:1, 2-18:1), ER membrane, encoded by PAH1. model.S(1281,1039) curated (PR #222)
- 2 H+ + stearoyl-CoA + glycerol 3-phosphate → coenzyme A + 1-acyl-sn-glycerol 3-phosphate (18:0) in the cytoplasm. glycerol-3-phosphate acyltransferase (18:0), ER membrane, encoded by GPT2. model.S(1281,1002) curated (PR #222)
- palmitoleoyl-CoA(4-) + 1-acyl-sn-glycerol 3-phosphate (18:0) → coenzyme A + phosphatidate (1-18:0, 2-16:1) in the cytoplasm. 1-acyl-sn-glycerol-3-phosphate acyltransferase (1-18:0, 2-16:1), ER membrane, encoded by ALE1.
- oleoyl-CoA + 1-acyl-sn-glycerol 3-phosphate (18:0) → coenzyme A + phosphatidate (1-18:0, 2-18:1) in the cytoplasm. 1-acyl-sn-glycerol-3-phosphate acyltransferase (1-18:0, 2-18:1), ER membrane, encoded by SLC1 or ALE1.
- 2 H+ + oleoyl-CoA + glycerol 3-phosphate → coenzyme A + 1-acyl-sn-glycerol 3-phosphate (18:1) in the cytoplasm. glycerol-3-phosphate acyltransferase (18:1), ER membrane, encoded by GPT2. model.S(1281,1003) curated (PR #222)
- palmitoleoyl-CoA(4-) + 1-acyl-sn-glycerol 3-phosphate (18:1) → coenzyme A + phosphatidate (1-18:1, 2-16:1) in the cytoplasm. 1-acyl-sn-glycerol-3-phosphate acyltransferase (1-18:1, 2-16:1), ER membrane, encoded by ALE1.
- H2O + phosphatidate (1-18:1, 2-16:1) → 2 H+ + phosphate + diglyceride (1-18:1, 2-16:1) in the cytoplasm. PA phosphatase (1-18:1, 2-16:1), ER membrane, encoded by PAH1. model.S(1281,1042) curated (PR #222)
- oleoyl-CoA + 1-acyl-sn-glycerol 3-phosphate (18:1) → coenzyme A + phosphatidate (1-18:1, 2-18:1) in the cytoplasm. 1-acyl-sn-glycerol-3-phosphate acyltransferase (1-18:1, 2-18:1), ER membrane, encoded by SLC1 or ALE1.
- H2O + phosphatidate (1-18:1, 2-18:1) → 2 H+ + phosphate + diglyceride (1-18:1, 2-18:1) in the cytoplasm. PA phosphatase (1-18:1, 2-18:1), ER membrane, encoded by PAH1. model.S(1281,1043) curated (PR #222)
- 2 H+ + palmitoyl-CoA + dihydroxyacetone phosphate → coenzyme A + acylglycerone phosphate (16:0) in the cytoplasm. dihydroxyacetone phosphate acyltransferase (16:0), ER membrane, encoded by SCT1 or GPT2. model.S(1281,1004) curated (PR #222)
- 2 H+ + palmitoleoyl-CoA(4-) + dihydroxyacetone phosphate → coenzyme A + acylglycerone phosphate (16:1) in the cytoplasm. dihydroxyacetone phosphate acyltransferase (16:1), ER membrane, encoded by SCT1 or GPT2. model.S(1281,1005) curated (PR #222)
- 2 H+ + stearoyl-CoA + dihydroxyacetone phosphate → coenzyme A + acylglycerone phosphate (18:0) in the cytoplasm. dihydroxyacetone phosphate acyltransferase (18:0), ER membrane, encoded by GPT2. model.S(1281,1006) curated (PR #222)
- 2 H+ + oleoyl-CoA + dihydroxyacetone phosphate → coenzyme A + acylglycerone phosphate (18:1) in the cytoplasm. dihydroxyacetone phosphate acyltransferase (18:1), ER membrane, encoded by GPT2. model.S(1281,1007) curated (PR #222)
- glycerol 3-phosphate + 2 H+ + palmitoyl-CoA → coenzyme A + 1-acyl-sn-glycerol 3-phosphate (16:0) in the cytoplasm. glycerol-3-phosphate acyltransferase (16:0), lipid particle, encoded by GPT2. model.S(1281,1008) curated (PR #222)
- glycerol 3-phosphate + 2 H+ + palmitoleoyl-CoA(4-) → coenzyme A + 1-acyl-sn-glycerol 3-phosphate (16:1) in the cytoplasm. glycerol-3-phosphate acyltransferase (16:1), lipid particle, encoded by GPT2. model.S(1281,1009) curated (PR #222)
- glycerol 3-phosphate + 2 H+ + stearoyl-CoA → coenzyme A + 1-acyl-sn-glycerol 3-phosphate (18:0) in the cytoplasm. glycerol-3-phosphate acyltransferase (18:0), lipid particle, encoded by GPT2. model.S(1281,1010) curated (PR #222)
- glycerol 3-phosphate + 2 H+ + oleoyl-CoA → coenzyme A + 1-acyl-sn-glycerol 3-phosphate (18:1) in the cytoplasm. glycerol-3-phosphate acyltransferase (18:1), lipid particle, encoded by GPT2. model.S(1281,1011) curated (PR #222)
- dihydroxyacetone phosphate + 2 H+ + palmitoyl-CoA → coenzyme A + acylglycerone phosphate (16:0) in the cytoplasm. dihydroxyacetone phosphate acyltransferase (16:0), lipid particle, encoded by GPT2. model.S(605,1012) curated (PR #222)
- dihydroxyacetone phosphate + 2 H+ + palmitoleoyl-CoA(4-) → coenzyme A + acylglycerone phosphate (16:1) in the cytoplasm. dihydroxyacetone phosphate acyltransferase (16:1), lipid particle, encoded by GPT2. model.S(605,1013) curated (PR #222)
- dihydroxyacetone phosphate + 2 H+ + stearoyl-CoA → coenzyme A + acylglycerone phosphate (18:0) in the cytoplasm. dihydroxyacetone phosphate acyltransferase (18:0), lipid particle, encoded by GPT2. model.S(605,1014) curated (PR #222)
- dihydroxyacetone phosphate + 2 H+ + oleoyl-CoA → coenzyme A + acylglycerone phosphate (18:1) in the cytoplasm. dihydroxyacetone phosphate acyltransferase (18:1), lipid particle, encoded by GPT2. model.S(605,1015) curated (PR #222)
- palmitoyl-CoA + diglyceride (1-16:1, 2-16:1) → coenzyme A + triglyceride (1-16:1, 2-16:1, 3-16:0) in the cytoplasm. diacylglycerol acyltransferase (1-16:1, 2-16:1, 3-16:0), lipid particle, encoded by DGA1.
- H2O + 1-monoglyceride (16:0) → H+ + palmitate + glycerol in the cytoplasm. MAG lipase (1-16:0), lipid particle, encoded by YJU3.
- H2O + 1-monoglyceride (16:1) → H+ + palmitoleate + glycerol in the cytoplasm. MAG lipase (1-16:1), lipid particle, encoded by YJU3.
- H2O + 1-monoglyceride (18:0) → H+ + stearate + glycerol in the cytoplasm. MAG lipase (1-18:0), lipid particle, encoded by YJU3.
- H2O + 1-monoglyceride (18:1) → H+ + oleate + glycerol in the cytoplasm. MAG lipase (1-18:1), lipid particle, encoded by YJU3.
- phosphatidate (1-16:0, 2-16:1) + H+ + ATP ⇌ ADP + 1,2-diacylglycerol 3-diphosphate (1-16:0, 2-16:1) in the cytoplasm. PA kinase (1-16:0, 2-16:1), Golgi membrane, no gene assigned. model.S(1640,2934) curated (PR #222)
- phosphatidate (1-16:1, 2-16:1) + H+ + ATP ⇌ ADP + 1,2-diacylglycerol 3-diphosphate (1-16:1, 2-16:1) in the cytoplasm. PA kinase (1-16:1, 2-16:1), Golgi membrane, no gene assigned. model.S(1640,2935) curated (PR #222)
- phosphatidate (1-18:0, 2-16:1) + H+ + ATP ⇌ ADP + 1,2-diacylglycerol 3-diphosphate (1-18:0, 2-16:1) in the cytoplasm. PA kinase (1-18:0, 2-16:1), Golgi membrane, no gene assigned. model.S(1640,2936) curated (PR #222)
- phosphatidate (1-18:1, 2-16:1) + H+ + ATP ⇌ ADP + 1,2-diacylglycerol 3-diphosphate (1-18:1, 2-16:1) in the cytoplasm. PA kinase (1-18:1, 2-16:1), Golgi membrane, no gene assigned. model.S(1640,2937) curated (PR #222)
- phosphatidate (1-16:0, 2-18:1) + H+ + ATP ⇌ ADP + 1,2-diacylglycerol 3-diphosphate (1-16:0, 2-18:1) in the cytoplasm. PA kinase (1-16:0, 2-18:1), Golgi membrane, no gene assigned. model.S(1640,2938) curated (PR #222)
- phosphatidate (1-16:1, 2-18:1) + H+ + ATP ⇌ ADP + 1,2-diacylglycerol 3-diphosphate (1-16:1, 2-18:1) in the cytoplasm. PA kinase (1-16:1, 2-18:1), Golgi membrane, no gene assigned. model.S(1640,2939) curated (PR #222)
- phosphatidate (1-18:0, 2-18:1) + H+ + ATP ⇌ ADP + 1,2-diacylglycerol 3-diphosphate (1-18:0, 2-18:1) in the cytoplasm. PA kinase (1-18:0, 2-18:1), Golgi membrane, no gene assigned. model.S(1640,2940) curated (PR #222)
- phosphatidate (1-18:1, 2-18:1) + H+ + ATP ⇌ ADP + 1,2-diacylglycerol 3-diphosphate (1-18:1, 2-18:1) in the cytoplasm. PA kinase (1-18:1, 2-18:1), Golgi membrane, no gene assigned. model.S(1640,2941) curated (PR #222)
- phosphatidate (1-16:0, 2-16:1) + H+ + ATP ⇌ ADP + 1,2-diacylglycerol 3-diphosphate (1-16:0, 2-16:1) in the cytoplasm. PA kinase (1-16:0, 2-16:1), vacuolar membrane, no gene assigned. model.S(1658,2942) curated (PR #222)
- phosphatidate (1-16:1, 2-16:1) + H+ + ATP ⇌ ADP + 1,2-diacylglycerol 3-diphosphate (1-16:1, 2-16:1) in the cytoplasm. PA kinase (1-16:1, 2-16:1), vacuolar membrane, no gene assigned. model.S(1658,2943) curated (PR #222)
- phosphatidate (1-18:0, 2-16:1) + H+ + ATP ⇌ ADP + 1,2-diacylglycerol 3-diphosphate (1-18:0, 2-16:1) in the cytoplasm. PA kinase (1-18:0, 2-16:1), vacuolar membrane, no gene assigned. model.S(1658,2944) curated (PR #222)
- phosphatidate (1-18:1, 2-16:1) + H+ + ATP ⇌ ADP + 1,2-diacylglycerol 3-diphosphate (1-18:1, 2-16:1) in the cytoplasm. PA kinase (1-18:1, 2-16:1), vacuolar membrane, no gene assigned. model.S(1658,2945) curated (PR #222)
- phosphatidate (1-16:0, 2-18:1) + H+ + ATP ⇌ ADP + 1,2-diacylglycerol 3-diphosphate (1-16:0, 2-18:1) in the cytoplasm. PA kinase (1-16:0, 2-18:1), vacuolar membrane, no gene assigned. model.S(1658,2946) curated (PR #222)
- phosphatidate (1-16:1, 2-18:1) + H+ + ATP ⇌ ADP + 1,2-diacylglycerol 3-diphosphate (1-16:1, 2-18:1) in the cytoplasm. PA kinase (1-16:1, 2-18:1), vacuolar membrane, no gene assigned. model.S(1658,2947) curated (PR #222)
- phosphatidate (1-18:0, 2-18:1) + H+ + ATP ⇌ ADP + 1,2-diacylglycerol 3-diphosphate (1-18:0, 2-18:1) in the cytoplasm. PA kinase (1-18:0, 2-18:1), vacuolar membrane, no gene assigned. model.S(1658,2948) curated (PR #222)
- phosphatidate (1-18:1, 2-18:1) + H+ + ATP ⇌ ADP + 1,2-diacylglycerol 3-diphosphate (1-18:1, 2-18:1) in the cytoplasm. PA kinase (1-18:1, 2-18:1), vacuolar membrane, no gene assigned. model.S(1658,2949) curated (PR #222)
- Acyl-CoA + 1-acyl-sn-glycerol 3-phosphate ⇌ coenzyme A + 1,2-diacyl-sn-glycerol 3-phosphate in the cytoplasm. acyl-CoA:sn-glycerol-3-phosphate 1-O-acyltransferase, encoded by ICT1 or LOA1. added after new annotation (PR #142)
- D-glyceraldehyde + H2O + NAD ⇌ 2 H+ + NADH + D-Glycerate in the cytoplasm. D-Glyceraldehyde:NAD+ oxidoreductase, encoded by HFD1. added after new annotation (PR #142)
- H2O + glycerol 2-phosphate(2-) → glycerol + phosphate in the cytoplasm. Glycerol-2-phosphate phosphohydrolase, no gene assigned.
- H2O + glycerol 1-phosphate → glycerol + phosphate in the cytoplasm. glycerol-1-phosphate phosphohydrolase, encoded by GPP1 or GPP2. added after the Biolog update (PR #149); glycerol 1-phosphate_P Source

Subsystem: Glycerolipid metabolism